AGORA2 Escherichia coli 2741950: Pentose phosphate pathway
Organism: Escherichia coli 2741950
33 reactions and 48 genes.

1. 5-dehydro-D-gluconate reductase, EC 1.1.1.69
   5-Dehydro-D-gluconate + H+ + NADPH <-> D-gluconate + NADP+  (cytosol)
   Genes: EC2741950_RS24690 or WP_001395231.1

2. Gluconate dehydratase, EC 4.2.1.39
   D-gluconate -> 2-Dehydro-3-deoxy-D-gluconate + H2O  (cytosol)
   Genes: WP_001273790.1

3. gluconokinase, EC 2.7.1.12
   ATP + D-gluconate -> 6-Phospho-D-gluconate + ADP + H+  (cytosol)
   Genes: (EC2741950_RS20425 or WP_032195415.1 or EC2741950_RS24700) or (EC2741950_RS20425 or WP_032195415.1 or EC2741950_RS24700)

4. 6-phosphogluconate dehydratase, EC 4.2.1.12
   6-Phospho-D-gluconate -> 2-Dehydro-3-deoxy-D-gluconate 6-phosphate + H2O  (cytosol)
   Genes: 1116009.3.2331_2.peg

5. 2-dehydro-3-deoxy-phosphogluconate aldolase, EC 4.1.2.14
   2-Dehydro-3-deoxy-D-gluconate 6-phosphate -> Glyceraldehyde 3-phosphate + Pyruvate  (cytosol)

6. 2-Deoxy-D-ribose-5-phosphate acetaldehyde-lyase, EC 4.1.2.4
   2-deoxy-D-ribose 5-phosphate(2-) <-> Acetaldehyde + Glyceraldehyde 3-phosphate  (cytosol)
   Genes: EC2741950_RS25555

7. Transaldolase, EC 2.2.1.2
   Glyceraldehyde 3-phosphate + Sedoheptulose 7-phosphate <-> D-Erythrose 4-phosphate + D-Fructose 6-phosphate  (cytosol)
   Genes: 1116009.3.2958_41.peg or 1116009.3.899_41.peg

8. Sedoheptulose 1,7-bisphosphate D-glyceraldehyde-3-phosphate-lyase, EC 4.1.2.13
   Sedoheptulose 1,7-bisphosphate <-> Dihydroxyacetone phosphate + D-Erythrose 4-phosphate  (cytosol)
   Genes: EC2741950_RS17440 or EC2741950_RS13250 or WP_000440781.1

9. Transketolase, EC 2.2.1.1
   D-Erythrose 4-phosphate + D-xylulose 5-phosphate(2-) <-> D-Fructose 6-phosphate + Glyceraldehyde 3-phosphate  (cytosol)
   Genes: 1116009.3.2959_42.peg or 1116009.3.3462_42.peg

10. D-xylulose-5-phosphate:thiamin diphosphate glycolaldehydetransferase
   H+ + Thiamine diphosphate + D-xylulose 5-phosphate(2-) <-> alpha,beta-Dihydroxyethyl-ThDP + Glyceraldehyde 3-phosphate  (cytosol)
   Genes: WP_000006794.1

11. Transketolase, EC 2.2.1.1
   alpha-D-Ribose 5-phosphate + D-xylulose 5-phosphate(2-) <-> Glyceraldehyde 3-phosphate + Sedoheptulose 7-phosphate  (cytosol)
   Genes: 1116009.3.2959_42.peg or 1116009.3.3462_42.peg

12. ATPSedoheptulose 7-phosphate 1-phosphotransferase, EC 2.7.1.11
   ATP + Sedoheptulose 7-phosphate -> ADP + H+ + Sedoheptulose 1,7-bisphosphate  (cytosol)
   Genes: EC2741950_RS22890

13. Phosphogluconate Dehydrogenase, EC 1.1.1.351, 1.1.1.44
   6-Phospho-D-gluconate + NADP+ -> CO2 + NADPH + D-ribulose 5-phosphate(2-)  (cytosol)
   Genes: 1116009.3.2549_18.peg

14. Ribulose 5-Phosphate 3-Epimerase, EC 5.1.3.1
   D-ribulose 5-phosphate(2-) <-> D-xylulose 5-phosphate(2-)  (cytosol)
   Genes: EC2741950_RS20170 or WP_001397926.1

15. Ribose-5-Phosphate Isomerase, EC 5.3.1.6
   alpha-D-Ribose 5-phosphate <-> D-ribulose 5-phosphate(2-)  (cytosol)
   Genes: 1116009.3.4716_40.peg

16. Deoxyribokinase, EC 2.7.1.15
   ATP + 2-deoxy-D-ribose -> 2-deoxy-D-ribose 5-phosphate(2-) + ADP + H+  (cytosol)
   Genes: WP_000621647.1 or EC2741950_RS22080 or WP_001300603.1

17. 2-Deoxy-D-Ribose 1-Phosphate 1, 5-Phosphomutase Ec:5.4.2.7
   2-Deoxy-D-ribose 1-phosphate <-> 2-deoxy-D-ribose 5-phosphate(2-)  (cytosol)
   Genes: (WP_000090611.1 or EC2741950_RS25565 or WP_000816471.1) or EC2741950_RS24065

18. beta-D-Glucose-6-phosphateNADP+ 1-oxoreductase, EC 1.1.1.49
   beta-D-glucose 6-phosphate + NADP+ <-> 6-phospho-D-glucono-1,5-lactone + H+ + NADPH  (cytosol)
   Genes: 1116009.3.2332_46.peg

19. 6-Phosphogluconolactonase, EC 3.1.1.31
   6-phospho-D-glucono-1,5-lactone + H2O -> 6-Phospho-D-gluconate + H+  (cytosol)
   Genes: 1116009.3.1091_32.peg

20. glucose 6-phosphate dehydrogenase
   D-Glucose 6-phosphate + NADP+ -> 6-phospho-D-glucono-1,5-lactone + H+ + NADPH  (cytosol)
   Genes: 1116009.3.2332_46.peg

21. Glucose dehydrogenase (ubiquinone-8 as acceptor), periplasmatic
   D-glucose [periplasm] + H2O [periplasm] + Ubiquinone-8 [cytosol] -> D-gluconate [periplasm] + H+ [periplasm] + Ubiquinol-8 [cytosol]

22. D-glucose:ubiquinone oxidoreductase
   D-glucose + Ubiquinone-8 -> Gluconolactone + Ubiquinol-8  (cytosol)
   Genes: WP_001396410.1

23. beta-D-Glucose:quinone 1-oxoreductase (menaquinone)
   beta D-glucose + Menaquinone 8 <-> Gluconolactone + Menaquinol 8  (cytosol)
   Genes: 1116009.3.409_17.peg

24. beta-D-Glucose:quinone 1-oxoreductase (ubiquinone), irreversible
   beta D-glucose + Ubiquinone-8 -> Gluconolactone + Ubiquinol-8  (cytosol)
   Genes: 1116009.3.409_17.peg

25. ATP:Sedoheptulose 1-Phosphotransferase, EC 2.7.1.3
   Sedoheptulose + ATP <-> Sedoheptulose 1-phosphate + ADP + H+  (cytosol)
   Genes: EC2741950_RS00025

26. L-idonate 5-dehydrogenase, EC 1.1.1.264
   5-Dehydro-D-gluconate + H+ + NADH <-> L-Idonate + NAD+  (cytosol)
   Genes: (EC2741950_RS24695 or WP_001395232.1) or (EC2741950_RS24695 or WP_001395232.1)

27. L-indonate 5-dehydrogenase (NADP), EC 1.1.1.264
   5-Dehydro-D-gluconate + H+ + NADPH -> L-Idonate + NADP+  (cytosol)
   Genes: (EC2741950_RS24695 or WP_001395232.1) or (WP_001395232.1 or EC2741950_RS24695)

28. Phosphopentomutase, EC 5.4.2.-, 5.4.2.2, 5.4.2.7
   alpha-D-Ribose 1-phosphate <-> alpha-D-Ribose 5-phosphate  (cytosol)
   Genes: (WP_000816471.1 or EC2741950_RS25565 or WP_000090611.1) or (WP_001397178.1 or EC2741950_RS08970) or EC2741950_RS24065

29. Phosphoribosylpyrophosphate Synthetase, EC 2.7.6.1
   ATP + alpha-D-Ribose 5-phosphate <-> AMP + H+ + 5-Phospho-alpha-D-ribose 1-diphosphate  (cytosol)
   Genes: (WP_001298109.1 or EC2741950_RS08270) or WP_001397710.1

30. Ribokinase, EC 2.7.1.15
   ATP + D-ribose -> ADP + H+ + alpha-D-Ribose 5-phosphate  (cytosol)
   Genes: WP_000621647.1 or EC2741950_RS22080 or WP_001300603.1

31. D-Ribulokinase, EC 2.7.1.47
   ATP + D-ribulose -> ADP + H+ + D-ribulose 5-phosphate(2-)  (cytosol)
   Genes: (WP_000951769.1 or WP_000156561.1 or EC2741950_RS01855) or EC2741950_RS13240 or (EC2741950_RS13285 or WP_001195568.1)

32. L-ribulokinase (L-ribulose), EC 2.7.1.16
   ATP + L-Ribulose -> ADP + H+ + L-Ribulose 5-phosphate  (cytosol)
   Genes: WP_000156561.1 or EC2741950_RS01855 or WP_000951769.1

33. Xylulokinase, EC 2.7.1.17
   ATP + D-xylulose -> ADP + H+ + D-xylulose 5-phosphate(2-)  (cytosol)
   Genes: EC2741950_RS13215 or EC2741950_RS20995